# Biosynthesis of amino acids - Streptomyces finlayi
KEGG pathway sfiy01230
Organism: Streptomyces finlayi (Prokaryotes > Bacteria > Actinomycetota > Streptomyces)
Genes are placed on KEGG's reference pathway by orthology. The organism may not use every step.
Class: Pathway map

## Valine/isoleucine biosynthesis, pyruvate => valine / 2-oxobutanoate => isoleucine (module M00019, complete in this genome)
(1) Pyruvate => (S)-2-Acetolactate. (S)-2-Acetolactate + CO2 <=> 2 Pyruvate (R00226, EC 2.2.1.6). Catalysed by acetolactate synthase I/II/III large subunit: F0344_09260, F0344_23545; acetolactate synthase I/III small subunit: ilvN (F0344_09255).
(2) (S)-2-Acetolactate <=> 3-Hydroxy-3-methyl-2-oxobutanoic acid (R05071, EC 1.1.1.86). Catalysed by ketol-acid reductoisomerase: ilvC (F0344_09250).
(3) 3-Hydroxy-3-methyl-2-oxobutanoic acid => (R)-2,3-Dihydroxy-3-methylbutanoate. (R)-2,3-Dihydroxy-3-methylbutanoate + NADP+ <=> 3-Hydroxy-3-methyl-2-oxobutanoic acid + NADPH + H+ (R04440, EC 1.1.1.86). Catalysed by ketol-acid reductoisomerase: ilvC.
* Alternative to steps 2-3: (S)-2-Acetolactate => (R)-2,3-Dihydroxy-3-methylbutanoate. (R)-2,3-Dihydroxy-3-methylbutanoate + NADP+ <=> (S)-2-Acetolactate + NADPH + H+ (R04439, EC 1.1.1.86). Catalysed by ketol-acid reductoisomerase: ilvC.
(4) (R)-2,3-Dihydroxy-3-methylbutanoate => 3-Methyl-2-oxobutanoic acid. (R)-2,3-Dihydroxy-3-methylbutanoate <=> 3-Methyl-2-oxobutanoic acid + H2O (R04441, EC 4.2.1.9). Catalysed by dihydroxy-acid dehydratase: ilvD (F0344_20450).
(5) 3-Methyl-2-oxobutanoic acid <=> L-Valine. L-Valine + 2-Oxoglutarate <=> 3-Methyl-2-oxobutanoic acid + L-Glutamate (R01214, EC 2.6.1.42). Catalysed by branched-chain amino acid aminotransferase: F0344_09195, F0344_30840.
(6) New starting compound: 2-Oxobutanoate => (S)-2-Aceto-2-hydroxybutanoate. Pyruvate + 2-Oxobutanoate <=> (S)-2-Aceto-2-hydroxybutanoate + CO2 (R08648, EC 2.2.1.6). Catalysed by acetolactate synthase I/II/III large subunit: F0344_09260, F0344_23545; acetolactate synthase I/III small subunit: ilvN.
(7) (S)-2-Aceto-2-hydroxybutanoate <=> (R)-3-Hydroxy-3-methyl-2-oxopentanoate (R05069, EC 1.1.1.86). Catalysed by ketol-acid reductoisomerase: ilvC.
(8) (R)-3-Hydroxy-3-methyl-2-oxopentanoate => (R)-2,3-Dihydroxy-3-methylpentanoate. (R)-2,3-Dihydroxy-3-methylpentanoate + NADP+ <=> (R)-3-Hydroxy-3-methyl-2-oxopentanoate + NADPH + H+ (R05068, EC 1.1.1.86). Catalysed by ketol-acid reductoisomerase: ilvC.
(9) (R)-2,3-Dihydroxy-3-methylpentanoate => (S)-3-Methyl-2-oxopentanoic acid. (R)-2,3-Dihydroxy-3-methylpentanoate <=> (S)-3-Methyl-2-oxopentanoic acid + H2O (R05070, EC 4.2.1.9). Catalysed by dihydroxy-acid dehydratase: ilvD.
(10) (S)-3-Methyl-2-oxopentanoic acid <=> L-Isoleucine. L-Isoleucine + 2-Oxoglutarate <=> (S)-3-Methyl-2-oxopentanoic acid + L-Glutamate (R02199, EC 2.6.1.42). Catalysed by branched-chain amino acid aminotransferase: F0344_09195, F0344_30840.

## Lysine biosynthesis, succinyl-DAP pathway, aspartate => lysine (module M00016, complete in this genome)
(1) L-Aspartate => 4-Phospho-L-aspartate. ATP + L-Aspartate <=> ADP + 4-Phospho-L-aspartate (R00480, EC 2.7.2.4). Catalysed by aspartate kinase: F0344_19105.
(2) 4-Phospho-L-aspartate => L-Aspartate 4-semialdehyde. L-Aspartate 4-semialdehyde + Orthophosphate + NADP+ <=> 4-Phospho-L-aspartate + NADPH + H+ (R02291, EC 1.2.1.11). Catalysed by aspartate-semialdehyde dehydrogenase: F0344_19110, F0344_24755.
(3) L-Aspartate 4-semialdehyde => (2S,4S)-4-Hydroxy-2,3,4,5-tetrahydrodipicolinate. L-Aspartate 4-semialdehyde + Pyruvate <=> (2S,4S)-4-Hydroxy-2,3,4,5-tetrahydrodipicolinate + H2O (R10147, EC 4.3.3.7). Catalysed by 4-hydroxy-tetrahydrodipicolinate synthase: dapA (F0344_08270), F0344_28895.
(4) (2S,4S)-4-Hydroxy-2,3,4,5-tetrahydrodipicolinate => 2,3,4,5-Tetrahydrodipicolinate. 2,3,4,5-Tetrahydrodipicolinate + NAD+ + H2O <=> (2S,4S)-4-Hydroxy-2,3,4,5-tetrahydrodipicolinate + NADH + H+ (R04198, EC 1.17.1.8). Catalysed by 4-hydroxy-tetrahydrodipicolinate reductase: F0344_08295. Alternatively: 2,3,4,5-Tetrahydrodipicolinate + NADP+ + H2O <=> (2S,4S)-4-Hydroxy-2,3,4,5-tetrahydrodipicolinate + NADPH + H+ (R04199, EC 1.17.1.8). Catalysed by 4-hydroxy-tetrahydrodipicolinate reductase: F0344_08295.
(5) 2,3,4,5-Tetrahydrodipicolinate => N-Succinyl-2-L-amino-6-oxoheptanedioate. Succinyl-CoA + 2,3,4,5-Tetrahydrodipicolinate + H2O <=> CoA + N-Succinyl-2-L-amino-6-oxoheptanedioate (R04365, EC 2.3.1.117). Catalysed by 2,3,4,5-tetrahydropyridine-2,6-dicarboxylate N-succinyltransferase: dapD (F0344_28830).
(6) N-Succinyl-2-L-amino-6-oxoheptanedioate => N-Succinyl-LL-2,6-diaminoheptanedioate. N-Succinyl-LL-2,6-diaminoheptanedioate + 2-Oxoglutarate <=> N-Succinyl-2-L-amino-6-oxoheptanedioate + L-Glutamate (R04475, EC 2.6.1.17). Catalysed by acetylornithine/N-succinyldiaminopimelate aminotransferase: F0344_30660; N-succinyldiaminopimelate aminotransferase: F0344_18895.
(7) N-Succinyl-LL-2,6-diaminoheptanedioate => LL-2,6-Diaminoheptanedioate. N-Succinyl-LL-2,6-diaminoheptanedioate + H2O <=> Succinate + LL-2,6-Diaminoheptanedioate (R02734, EC 3.5.1.18). Catalysed by succinyl-diaminopimelate desuccinylase: F0344_11340.
(8) LL-2,6-Diaminoheptanedioate <=> meso-2,6-Diaminoheptanedioate (R02735, EC 5.1.1.7). Catalysed by diaminopimelate epimerase: F0344_07180.
(9) meso-2,6-Diaminoheptanedioate => L-Lysine. meso-2,6-Diaminoheptanedioate <=> L-Lysine + CO2 (R00451, EC 4.1.1.20). Catalysed by diaminopimelate decarboxylase: F0344_02305, lysA (F0344_10025).

## Histidine biosynthesis, PRPP => histidine (module M00026, complete in this genome)
(1) 5-Phospho-alpha-D-ribose 1-diphosphate => 1-(5-Phospho-D-ribosyl)-ATP. 1-(5-Phospho-D-ribosyl)-ATP + Diphosphate <=> ATP + 5-Phospho-alpha-D-ribose 1-diphosphate (R01071, EC 2.4.2.17). Catalysed by ATP phosphoribosyltransferase: F0344_31315.
(2) 1-(5-Phospho-D-ribosyl)-ATP => Phosphoribosyl-AMP. 1-(5-Phospho-D-ribosyl)-ATP + H2O <=> Phosphoribosyl-AMP + Diphosphate (R04035, EC 3.6.1.31). Catalysed by phosphoribosyl-ATP pyrophosphohydrolase: F0344_31310.
(3) Phosphoribosyl-AMP => 5-(5-Phospho-D-ribosylaminoformimino)-1-(5-phosphoribosyl)-imidazole-4-carboxamide. Phosphoribosyl-AMP + H2O <=> 5-(5-Phospho-D-ribosylaminoformimino)-1-(5-phosphoribosyl)-imidazole-4-carboxamide (R04037, EC 3.5.4.19). Catalysed by phosphoribosyl-AMP cyclohydrolase: hisI (F0344_28175).
(4) 5-(5-Phospho-D-ribosylaminoformimino)-1-(5-phosphoribosyl)-imidazole-4-carboxamide <=> N-(5'-Phospho-D-1'-ribulosylformimino)-5-amino-1-(5''-phospho-D-ribosyl)-4-imidazolecarboxamide (R04640, EC 5.3.1.16). Catalysed by phosphoribosyl isomerase A: priA (F0344_28135).
(5) N-(5'-Phospho-D-1'-ribulosylformimino)-5-amino-1-(5''-phospho-D-ribosyl)-4-imidazolecarboxamide => D-erythro-1-(Imidazol-4-yl)glycerol 3-phosphate. N-(5'-Phospho-D-1'-ribulosylformimino)-5-amino-1-(5''-phospho-D-ribosyl)-4-imidazolecarboxamide + L-Glutamine <=> D-erythro-1-(Imidazol-4-yl)glycerol 3-phosphate + 1-(5'-Phosphoribosyl)-5-amino-4-imidazolecarboxamide + L-Glutamate (R04558, EC 4.3.2.10). Catalysed by imidazole glycerol-phosphate synthase subunit HisF: hisF (F0344_28145); imidazole glycerol-phosphate synthase subunit HisH: hisH (F0344_28130).
(6) D-erythro-1-(Imidazol-4-yl)glycerol 3-phosphate => 3-(Imidazol-4-yl)-2-oxopropyl phosphate. D-erythro-1-(Imidazol-4-yl)glycerol 3-phosphate <=> 3-(Imidazol-4-yl)-2-oxopropyl phosphate + H2O (R03457, EC 4.2.1.19). Catalysed by imidazoleglycerol-phosphate dehydratase: hisB (F0344_28125).
(7) 3-(Imidazol-4-yl)-2-oxopropyl phosphate => L-Histidinol phosphate. L-Histidinol phosphate + 2-Oxoglutarate <=> 3-(Imidazol-4-yl)-2-oxopropyl phosphate + L-Glutamate (R03243, EC 2.6.1.9). Catalysed by histidinol-phosphate aminotransferase: hisC (F0344_17540), F0344_28120, F0344_29070.
(8) L-Histidinol phosphate => L-Histidinol. L-Histidinol phosphate + H2O <=> L-Histidinol + Orthophosphate (R03013, EC 3.1.3.15). Catalysed by histidinol-phosphatase: hisN (F0344_10910).
(9) L-Histidinol => L-Histidinal. L-Histidinol + NAD+ <=> L-Histidinal + NADH + H+ (R03012, EC 1.1.1.23). Catalysed by histidinol dehydrogenase: hisD (F0344_28115).
(10) L-Histidinal => L-Histidine. L-Histidinal + H2O + NAD+ <=> L-Histidine + NADH + H+ (R01163, EC 1.1.1.23). Catalysed by histidinol dehydrogenase: hisD.

## Glycolysis, core module involving three-carbon compounds (module M00002, complete in this genome)
(1) Glycerone phosphate <=> D-Glyceraldehyde 3-phosphate. D-Glyceraldehyde 3-phosphate <=> Glycerone phosphate (R01015, EC 5.3.1.1). Catalysed by triosephosphate isomerase (TIM): F0344_28690.
(2) D-Glyceraldehyde 3-phosphate <=> 3-Phospho-D-glyceroyl phosphate. D-Glyceraldehyde 3-phosphate + Orthophosphate + NAD+ <=> 3-Phospho-D-glyceroyl phosphate + NADH + H+ (R01061, EC 1.2.1.12). Catalysed by glyceraldehyde 3-phosphate dehydrogenase (phosphorylating): F0344_02545, gap (F0344_28680), gap (F0344_30635).
(3) 3-Phospho-D-glyceroyl phosphate <=> 3-Phospho-D-glycerate. ATP + 3-Phospho-D-glycerate <=> ADP + 3-Phospho-D-glyceroyl phosphate (R01512, EC 2.7.2.3). Catalysed by phosphoglycerate kinase: pgk (F0344_28685).
(4) 3-Phospho-D-glycerate <=> 2-Phospho-D-glycerate. 2-Phospho-D-glycerate <=> 3-Phospho-D-glycerate (R01518, EC 5.4.2.11). Catalysed by 2,3-bisphosphoglycerate-dependent phosphoglycerate mutase: F0344_15685; 2,3-bisphosphoglycerate-dependent phosphoglycerate mutase: F0344_16515.
(5) 2-Phospho-D-glycerate <=> Phosphoenolpyruvate. 2-Phospho-D-glycerate <=> Phosphoenolpyruvate + H2O (R00658, EC 4.2.1.11). Catalysed by enolase 1/2/3: F0344_21880.
(6) Phosphoenolpyruvate => Pyruvate. ATP + Pyruvate <=> ADP + Phosphoenolpyruvate (R00200, EC 2.7.1.40). Catalysed by pyruvate kinase: pyk (F0344_09695), pyk (F0344_28410).

## Threonine biosynthesis, aspartate => homoserine => threonine (module M00018, complete in this genome)
(1) L-Aspartate => 4-Phospho-L-aspartate. Reaction R00480 (F0344_19105), as in step 1 of module M00016.
(2) 4-Phospho-L-aspartate => L-Aspartate 4-semialdehyde. Reaction R02291 (F0344_19110, F0344_24755), as in step 2 of module M00016.
(3) L-Aspartate 4-semialdehyde => L-Homoserine. L-Homoserine + NAD+ <=> L-Aspartate 4-semialdehyde + NADH + H+ (R01773, EC 1.1.1.3). Catalysed by homoserine dehydrogenase: F0344_10020. Alternatively: L-Homoserine + NADP+ <=> L-Aspartate 4-semialdehyde + NADPH + H+ (R01775, EC 1.1.1.3). Catalysed by homoserine dehydrogenase: F0344_10020.
(4) L-Homoserine => O-Phospho-L-homoserine. ATP + L-Homoserine <=> ADP + O-Phospho-L-homoserine (R01771, EC 2.7.1.39). Catalysed by homoserine kinase: F0344_10010.
(5) O-Phospho-L-homoserine => L-Threonine. O-Phospho-L-homoserine + H2O <=> L-Threonine + Orthophosphate (R01466, EC 4.2.3.1). Catalysed by threonine synthase: F0344_10015, F0344_11615, F0344_15325.

## Ornithine biosynthesis, glutamate => ornithine (module M00028, complete in this genome)
(1) L-Glutamate => N-Acetyl-L-glutamate. Acetyl-CoA + L-Glutamate <=> CoA + N-Acetyl-L-glutamate (R00259, EC 2.3.1.1). Catalysed by amino-acid N-acetyltransferase: F0344_20330; glutamate N-acetyltransferase / amino-acid N-acetyltransferase: argJ (F0344_21280), argJ (F0344_30650); N-acetylglutamate synthase: F0344_11365.
(2) N-Acetyl-L-glutamate => N-Acetyl-L-glutamate 5-phosphate. ATP + N-Acetyl-L-glutamate <=> ADP + N-Acetyl-L-glutamate 5-phosphate (R02649, EC 2.7.2.8). Catalysed by acetylglutamate kinase: argB (F0344_30655).
(3) N-Acetyl-L-glutamate 5-phosphate => N-Acetyl-L-glutamate 5-semialdehyde. N-Acetyl-L-glutamate 5-semialdehyde + Orthophosphate + NADP+ <=> N-Acetyl-L-glutamate 5-phosphate + NADPH + H+ (R03443, EC 1.2.1.38). Catalysed by N-acetyl-gamma-glutamyl-phosphate reductase: F0344_30645.
(4) N-Acetyl-L-glutamate 5-semialdehyde => N-Acetylornithine. N-Acetylornithine + 2-Oxoglutarate <=> N-Acetyl-L-glutamate 5-semialdehyde + L-Glutamate (R02283, EC 2.6.1.11). Catalysed by acetylornithine/N-succinyldiaminopimelate aminotransferase: F0344_30660.
(5) N-Acetylornithine => L-Ornithine. N-Acetylornithine + L-Glutamate <=> L-Ornithine + N-Acetyl-L-glutamate (R02282, EC 2.3.1.35). Catalysed by glutamate N-acetyltransferase / amino-acid N-acetyltransferase: argJ.

## Pentose phosphate pathway, non-oxidative phase, fructose-6P => ribose-5P (module M00007, complete in this genome)
(1) D-Fructose 6-phosphate + D-Glyceraldehyde 3-phosphate <=> D-Erythrose 4-phosphate + D-Xylulose 5-phosphate (R01067, EC 2.2.1.1). Catalysed by transketolase: F0344_02555, F0344_28745.
(2) D-Erythrose 4-phosphate + D-Fructose 6-phosphate <=> Sedoheptulose 7-phosphate + D-Glyceraldehyde 3-phosphate. Sedoheptulose 7-phosphate + D-Glyceraldehyde 3-phosphate <=> D-Erythrose 4-phosphate + D-Fructose 6-phosphate (R08575, EC 2.2.1.2). Catalysed by transaldolase: tal (F0344_28740).
(3) Sedoheptulose 7-phosphate + D-Glyceraldehyde 3-phosphate <=> D-Ribose 5-phosphate + D-Xylulose 5-phosphate (R01641, EC 2.2.1.1). Catalysed by transketolase: F0344_02555, F0344_28745.
(4) D-Xylulose 5-phosphate <=> D-Ribulose 5-phosphate. D-Ribulose 5-phosphate <=> D-Xylulose 5-phosphate (R01529, EC 5.1.3.1). Catalysed by ribulose-phosphate 3-epimerase: rpe (F0344_31225).
(5) D-Ribulose 5-phosphate <=> D-Ribose 5-phosphate. D-Ribose 5-phosphate <=> D-Ribulose 5-phosphate (R01056, EC 5.3.1.6). Catalysed by ribose 5-phosphate isomerase B: F0344_24820.

## Serine biosynthesis, glycerate-3P => serine (module M00020, complete in this genome)
(1) 3-Phospho-D-glycerate <=> 3-Phosphonooxypyruvate. 3-Phospho-D-glycerate + NAD+ <=> 3-Phosphonooxypyruvate + NADH + H+ (R01513, EC 1.1.1.95). Catalysed by D-3-phosphoglycerate dehydrogenase / 2-oxoglutarate reductase: F0344_09245.
(2) 3-Phosphonooxypyruvate <=> O-Phospho-L-serine. O-Phospho-L-serine + 2-Oxoglutarate <=> 3-Phosphonooxypyruvate + L-Glutamate (R04173, EC 2.6.1.52). Catalysed by phosphoserine aminotransferase: serC (F0344_14930).
(3) O-Phospho-L-serine => L-Serine. O-Phospho-L-serine + H2O <=> L-Serine + Orthophosphate (R00582, EC 3.1.3.3). Catalysed by phosphoserine phosphatase: serB (F0344_29340).

## Citrate cycle, first carbon oxidation, oxaloacetate => 2-oxoglutarate (module M00010, complete in this genome)
(1) Oxaloacetate + Acetyl-CoA => Citrate. Citrate + CoA <=> Acetyl-CoA + H2O + Oxaloacetate (R00351, EC 2.3.3.1). Catalysed by citrate synthase: F0344_14820, F0344_23660.
(2) Citrate => Isocitrate. Citrate <=> cis-Aconitate + H2O (R01325, EC 4.2.1.3). Catalysed by aconitate hydratase: acnA (F0344_05645). Then: Isocitrate <=> cis-Aconitate + H2O (R01900, EC 4.2.1.3). Catalysed by aconitate hydratase: acnA. Alternatively: Citrate <=> Isocitrate (R01324, EC 4.2.1.3). Catalysed by aconitate hydratase: acnA.
(3) Isocitrate => 2-Oxoglutarate. Isocitrate + NADP+ <=> Oxalosuccinate + NADPH + H+ (R01899, EC 1.1.1.42). Catalysed by isocitrate dehydrogenase: F0344_04025. Then: Oxalosuccinate <=> 2-Oxoglutarate + CO2 (R00268, EC 1.1.1.42). Catalysed by isocitrate dehydrogenase: F0344_04025. Alternatively: Isocitrate + NADP+ <=> 2-Oxoglutarate + CO2 + NADPH + H+ (R00267, EC 1.1.1.42). Catalysed by isocitrate dehydrogenase: F0344_04025.

## Proline biosynthesis, glutamate => proline (module M00015, complete in this genome)
(1) L-Glutamate => L-Glutamyl 5-phosphate. ATP + L-Glutamate <=> ADP + L-Glutamyl 5-phosphate (R00239, EC 2.7.2.11). Catalysed by glutamate 5-kinase: F0344_25090.
(2) L-Glutamyl 5-phosphate => L-Glutamate 5-semialdehyde. L-Glutamate 5-semialdehyde + Orthophosphate + NADP+ <=> L-Glutamyl 5-phosphate + NADPH + H+ (R03313, EC 1.2.1.41). Catalysed by glutamate-5-semialdehyde dehydrogenase: F0344_25100.
(3) L-Glutamate 5-semialdehyde => (S)-1-Pyrroline-5-carboxylate. L-Glutamate 5-semialdehyde <=> (S)-1-Pyrroline-5-carboxylate + H2O (R03314). Non-enzymatic.
(4) (S)-1-Pyrroline-5-carboxylate => L-Proline. L-Proline + NADP+ <=> (S)-1-Pyrroline-5-carboxylate + NADPH + H+ (R01251, EC 1.5.1.2). Catalysed by pyrroline-5-carboxylate reductase: proC (F0344_20485).

## Arginine biosynthesis, ornithine => arginine (module M00844, complete in this genome)
(1) Carbamoyl phosphate + L-Ornithine => L-Citrulline. Carbamoyl phosphate + L-Ornithine <=> Orthophosphate + L-Citrulline (R01398, EC 2.1.3.3). Catalysed by ornithine carbamoyltransferase: argF (F0344_01005), argF (F0344_06175).
(2) L-Citrulline + L-Aspartate => N-(L-Arginino)succinate. ATP + L-Citrulline + L-Aspartate <=> AMP + Diphosphate + N-(L-Arginino)succinate (R01954, EC 6.3.4.5). Catalysed by argininosuccinate synthase: F0344_30685.
(3) N-(L-Arginino)succinate => L-Arginine + Fumarate. N-(L-Arginino)succinate <=> Fumarate + L-Arginine (R01086, EC 4.3.2.1). Catalysed by argininosuccinate lyase: argH (F0344_30690).

## Cysteine biosynthesis, homocysteine + serine => cysteine (module M00338, complete in this genome)
(1) L-Serine + L-Homocysteine => L-Cystathionine. L-Serine + L-Homocysteine <=> L-Cystathionine + H2O (R01290, EC 4.2.1.22). Catalysed by cystathionine beta-synthase: F0344_21965.
(2) L-Cystathionine => L-Cysteine. L-Cystathionine + H2O <=> L-Cysteine + Ammonia + 2-Oxobutanoate (R01001, EC 4.4.1.1). Catalysed by cystathionine gamma-lyase: F0344_17600.

## Methionine biosynthesis, aspartate => homoserine => methionine (module M00017, partly present)
(1) L-Aspartate => 4-Phospho-L-aspartate. Reaction R00480 (F0344_19105), as in step 1 of module M00016.
(2) 4-Phospho-L-aspartate => L-Aspartate 4-semialdehyde. Reaction R02291 (F0344_19110, F0344_24755), as in step 2 of module M00016.
(3) L-Aspartate 4-semialdehyde => L-Homoserine. Reaction R01773 (F0344_10020), as in step 3 of module M00018. Alternatively: Reaction R01775 (F0344_10020), as in step 3 of module M00018.
(4) L-Homoserine => O-Succinyl-L-homoserine. Reaction R01777. No gene is listed for this step.
(5) O-Succinyl-L-homoserine => L-Cystathionine. O-Succinyl-L-homoserine + L-Cysteine <=> L-Cystathionine + Succinate (R03260, EC 2.5.1.48). Catalysed by cystathionine gamma-synthase: F0344_12695.
(6) From the product of step 3: L-Homoserine => O-Phospho-L-homoserine. Reaction R01771 (F0344_10010), as in step 4 of module M00018.
(7) O-Phospho-L-homoserine => L-Cystathionine. Reaction R13363. No gene is listed for this step.
(8) L-Cystathionine => L-Homocysteine. Reaction R01286. No gene is listed for this step.
(9) L-Homocysteine => L-Methionine. 5-Methyltetrahydrofolate + L-Homocysteine <=> Tetrahydrofolate + L-Methionine (R00946, EC 2.1.1.13). Catalysed by 5-methyltetrahydrofolate--homocysteine methyltransferase: metH (F0344_30195).

## Shikimate pathway, phosphoenolpyruvate + erythrose-4P => chorismate (module M00022, partly present)
(1) Phosphoenolpyruvate + D-Erythrose 4-phosphate => 2-Dehydro-3-deoxy-D-arabino-heptonate 7-phosphate. Phosphoenolpyruvate + D-Erythrose 4-phosphate + H2O <=> 2-Dehydro-3-deoxy-D-arabino-heptonate 7-phosphate + Orthophosphate (R01826, EC 2.5.1.54). Catalysed by 3-deoxy-7-phosphoheptulonate synthase: F0344_27785.
(2) 2-Dehydro-3-deoxy-D-arabino-heptonate 7-phosphate => 3-Dehydroquinate. 2-Dehydro-3-deoxy-D-arabino-heptonate 7-phosphate <=> 3-Dehydroquinate + Orthophosphate (R03083, EC 4.2.3.4). Catalysed by shikimate kinase / 3-dehydroquinate synthase: F0344_31105.
(3) 3-Dehydroquinate => 3-Dehydroshikimate. 3-Dehydroquinate <=> 3-Dehydroshikimate + H2O (R03084, EC 4.2.1.10). Catalysed by 3-dehydroquinate dehydratase II: aroQ (F0344_31110).
(4) 3-Dehydroshikimate => Shikimate. Reaction R02413. No gene is listed for this step.
(5) Shikimate => Shikimate 3-phosphate. ATP + Shikimate <=> ADP + Shikimate 3-phosphate (R02412, EC 2.7.1.71). Catalysed by shikimate kinase / 3-dehydroquinate synthase: F0344_31105.
(6) Shikimate 3-phosphate => 5-O-(1-Carboxyvinyl)-3-phosphoshikimate. Phosphoenolpyruvate + Shikimate 3-phosphate <=> Orthophosphate + 5-O-(1-Carboxyvinyl)-3-phosphoshikimate (R03460, EC 2.5.1.19). Catalysed by 3-phosphoshikimate 1-carboxyvinyltransferase: aroA (F0344_10895).
(7) 5-O-(1-Carboxyvinyl)-3-phosphoshikimate => Chorismate. 5-O-(1-Carboxyvinyl)-3-phosphoshikimate <=> Chorismate + Orthophosphate (R01714, EC 4.2.3.5). Catalysed by chorismate synthase: aroC (F0344_31100).

## Tryptophan biosynthesis, chorismate => tryptophan (module M00023, partly present)
(1) Chorismate => Anthranilate. Chorismate + Ammonia <=> Anthranilate + Pyruvate + H2O (R00985, EC 4.1.3.27). Catalysed by anthranilate synthase component I: F0344_28180. Alternatively: Chorismate + L-Glutamine <=> Anthranilate + Pyruvate + L-Glutamate (R00986, EC 4.1.3.27). Catalysed by anthranilate synthase component I: F0344_28180.
(2) Anthranilate => N-(5-Phospho-D-ribosyl)anthranilate. N-(5-Phospho-D-ribosyl)anthranilate + Diphosphate <=> Anthranilate + 5-Phospho-alpha-D-ribose 1-diphosphate (R01073, EC 2.4.2.18). Catalysed by anthranilate phosphoribosyltransferase: F0344_19670, trpD (F0344_27655).
(3) N-(5-Phospho-D-ribosyl)anthranilate <=> 1-(2-Carboxyphenylamino)-1-deoxy-D-ribulose 5-phosphate (R03509, EC 5.3.1.24). Catalysed by phosphoribosyl isomerase A: priA.
(4) 1-(2-Carboxyphenylamino)-1-deoxy-D-ribulose 5-phosphate => Indoleglycerol phosphate. 1-(2-Carboxyphenylamino)-1-deoxy-D-ribulose 5-phosphate <=> Indoleglycerol phosphate + CO2 + H2O (R03508, EC 4.1.1.48). Catalysed by indole-3-glycerol phosphate synthase: trpC (F0344_28200).
(5) Indoleglycerol phosphate => L-Tryptophan. L-Serine + Indoleglycerol phosphate <=> L-Tryptophan + D-Glyceraldehyde 3-phosphate + H2O (R02722, EC 4.2.1.20). Catalysed by tryptophan synthase alpha chain: F0344_08015, trpA (F0344_23895), F0344_28215; tryptophan synthase beta chain: trpB (F0344_28210).

## Phenylalanine biosynthesis, chorismate => phenylpyruvate => phenylalanine (module M00024, partly present)
(1) Chorismate <=> Prephenate (R01715, EC 5.4.99.5). Catalysed by chorismate mutase: F0344_28380; chorismate mutase: F0344_13560; chorismate mutase: aroH (F0344_29590).
(2) Prephenate => Phenylpyruvate. Prephenate <=> Phenylpyruvate + H2O + CO2 (R01373, EC 4.2.1.51). Catalysed by prephenate dehydratase: pheA (F0344_17295).
(3) Phenylpyruvate => L-Phenylalanine. L-Phenylalanine + 2-Oxoglutarate <=> Phenylpyruvate + L-Glutamate (R00694, EC 2.6.1.1, 2.6.1.9). Catalysed by aspartate aminotransferase: F0344_14060; histidinol-phosphate aminotransferase: hisC, F0344_28120, F0344_29070.

## Tyrosine biosynthesis, chorismate => HPP => tyrosine (module M00025, partly present)
(1) Chorismate => Prephenate. Reaction R01715 (F0344_28380, F0344_13560, aroH), as in step 1 of module M00024.
(2) Prephenate => 3-(4-Hydroxyphenyl)pyruvate. Prephenate + NAD+ <=> 3-(4-Hydroxyphenyl)pyruvate + CO2 + NADH + H+ (R01728, EC 1.3.1.12). Catalysed by prephenate dehydrogenase: F0344_29595.
(3) 3-(4-Hydroxyphenyl)pyruvate => L-Tyrosine. L-Tyrosine + 2-Oxoglutarate <=> 3-(4-Hydroxyphenyl)pyruvate + L-Glutamate (R00734, EC 2.6.1.1, 2.6.1.9). Catalysed by aspartate aminotransferase: F0344_14060; histidinol-phosphate aminotransferase: hisC, F0344_28120, F0344_29070.

## Isoleucine biosynthesis, pyruvate => 2-oxobutanoate (module M00535, partly present)
(1) Pyruvate => (R)-2-Methylmalate. Reaction R07399. No gene is listed for this step.
(2) (R)-2-Methylmalate => 2-Methylmaleate. (R)-2-Methylmalate <=> 2-Methylmaleate + H2O (R03896, EC 4.2.1.35). Catalysed by 3-isopropylmalate/(R)-2-methylmalate dehydratase large subunit: leuC (F0344_09005); 3-isopropylmalate/(R)-2-methylmalate dehydratase small subunit: leuD (F0344_09000).
(3) 2-Methylmaleate => D-erythro-3-Methylmalate. 2-Methylmaleate + H2O <=> D-erythro-3-Methylmalate (R03898, EC 4.2.1.35). Catalysed by 3-isopropylmalate/(R)-2-methylmalate dehydratase large subunit: leuC; 3-isopropylmalate/(R)-2-methylmalate dehydratase small subunit: leuD.
(4) D-erythro-3-Methylmalate => 2-Oxobutanoate. 2-Oxobutanoate + CO2 + NADH + H+ <=> D-erythro-3-Methylmalate + NAD+ (R00994, EC 1.1.1.85). Catalysed by 3-isopropylmalate dehydrogenase: F0344_09200.

## Formaldehyde assimilation, ribulose monophosphate pathway (module M00345, partly present)
(1) D-Ribulose 5-phosphate + Formaldehyde <=> D-arabino-Hex-3-ulose 6-phosphate. Reaction R05338. No gene is listed for this step.
(2) D-arabino-Hex-3-ulose 6-phosphate <=> D-Fructose 6-phosphate. Reaction R05339. No gene is listed for this step.
(3) D-Fructose 6-phosphate <=> D-Fructose 1,6-bisphosphate. ATP + D-Fructose 6-phosphate <=> ADP + D-Fructose 1,6-bisphosphate (R00756, EC 2.7.1.11). Catalysed by 6-phosphofructokinase 2: F0344_33420; ATP-dependent phosphofructokinase / diphosphate-dependent phosphofructokinase: F0344_09680, F0344_32150.
(4) D-Fructose 1,6-bisphosphate <=> D-Glyceraldehyde 3-phosphate. D-Fructose 1,6-bisphosphate <=> Glycerone phosphate + D-Glyceraldehyde 3-phosphate (R01068, EC 4.1.2.13). Catalysed by fructose-bisphosphate aldolase, class II: F0344_02385, fbaA (F0344_18925).

## Further reactions
* L-Threonine => 2-Oxobutanoate. L-Threonine <=> 2-Oxobutanoate + Ammonia (R00996, EC 4.3.1.19). Catalysed by threonine dehydratase: F0344_12670.
* L-Methionine => S-Adenosyl-L-methionine. Orthophosphate + Diphosphate + S-Adenosyl-L-methionine <=> ATP + L-Methionine + H2O (R00177, EC 2.5.1.6). Catalysed by S-adenosylmethionine synthetase: F0344_16525, F0344_31200, F0344_34900.
* L-Arogenate => L-Phenylalanine. L-Arogenate <=> L-Phenylalanine + H2O + CO2 (R00691, EC 4.2.1.51). Catalysed by prephenate dehydratase: pheA.
* O-Acetyl-L-serine + Hydrogen sulfide => L-Cysteine. O-Acetyl-L-serine + Hydrogen sulfide <=> L-Cysteine + Acetate (R00897, EC 2.5.1.47). Catalysed by cysteine synthase: F0344_31790, F0344_32730.
* D-Ribose 5-phosphate => 5-Phospho-alpha-D-ribose 1-diphosphate. ATP + D-Ribose 5-phosphate <=> AMP + 5-Phospho-alpha-D-ribose 1-diphosphate (R01049, EC 2.7.6.1). Catalysed by ribose-phosphate pyrophosphokinase: F0344_21745.
* L-Aspartate 4-semialdehyde => L-2,4-Diaminobutanoate. L-Glutamate + L-Aspartate 4-semialdehyde <=> 2-Oxoglutarate + L-2,4-Diaminobutanoate (R06977, EC 2.6.1.76). Catalysed by diaminobutyrate-2-oxoglutarate transaminase: F0344_07155, ectB (F0344_29045).
* 3-Methyl-2-oxobutanoic acid => alpha-Isopropylmalate. alpha-Isopropylmalate + CoA <=> Acetyl-CoA + 3-Methyl-2-oxobutanoic acid + H2O (R01213, EC 2.3.3.13). Catalysed by 2-isopropylmalate synthase: F0344_09170, leuA (F0344_15515), leuA (F0344_25345).
* alpha-Isopropylmalate => (2R,3S)-3-Isopropylmalate. (2R,3S)-3-Isopropylmalate <=> alpha-Isopropylmalate (R10170, EC 4.2.1.33). Catalysed by 3-isopropylmalate/(R)-2-methylmalate dehydratase large subunit: leuC; 3-isopropylmalate/(R)-2-methylmalate dehydratase small subunit: leuD.
* (2R,3S)-3-Isopropylmalate => 4-Methyl-2-oxopentanoate. (2R,3S)-3-Isopropylmalate + NAD+ <=> 4-Methyl-2-oxopentanoate + CO2 + NADH + H+ (R10052, EC 1.1.1.85). Catalysed by 3-isopropylmalate dehydrogenase: F0344_09200.
* L-Aspartate <=> Oxaloacetate. L-Aspartate + 2-Oxoglutarate <=> Oxaloacetate + L-Glutamate (R00355, EC 2.6.1.1). Catalysed by aspartate aminotransferase: F0344_14060.
* L-Glutamate => L-Glutamine. ATP + L-Glutamate + Ammonia <=> ADP + Orthophosphate + L-Glutamine (R00253, EC 6.3.1.2). Catalysed by glutamine synthetase: F0344_19700, glnA (F0344_27165), F0344_27360, glnA (F0344_27435), F0344_30420.
* L-Glutamine => L-Glutamate. 2 L-Glutamate + NADP+ <=> L-Glutamine + 2-Oxoglutarate + NADPH + H+ (R00114, EC 1.4.1.13). Catalysed by glutamate synthase (NADPH) large chain: gltB (F0344_28270); glutamate synthase (NADPH) small chain: gltD (F0344_28275).
* L-Threonine <=> Glycine. L-Threonine <=> Glycine + Acetaldehyde (R00751, EC 4.1.2.48). Catalysed by threonine aldolase: F0344_32620.
* Glycine <=> L-Serine. 5,10-Methylenetetrahydrofolate + Glycine + H2O <=> Tetrahydrofolate + L-Serine (R00945, EC 2.1.2.1). Catalysed by glycine hydroxymethyltransferase: F0344_09455, F0344_09970.
* L-Serine => Pyruvate. L-Serine <=> Pyruvate + Ammonia (R00220, EC 4.3.1.17, 4.3.1.19). Catalysed by L-serine dehydratase: F0344_09460; threonine dehydratase: F0344_12670.
* 2-Oxoglutarate <=> L-Glutamate. L-Alanine + 2-Oxoglutarate <=> Pyruvate + L-Glutamate (R00258, EC 2.6.1.2). Catalysed by alanine-synthesizing transaminase: F0344_12240, F0344_28565.
* (S)-1-Pyrroline-5-carboxylate => L-Proline. L-Proline + NAD+ <=> (S)-1-Pyrroline-5-carboxylate + NADH + H+ (R01248, EC 1.5.1.2). Catalysed by pyrroline-5-carboxylate reductase: proC.
* O-Phospho-L-serine => L-Cysteine. O-Phospho-L-serine + Hydrogen sulfide <=> L-Cysteine + Orthophosphate (R07274, EC 2.5.1.47). Catalysed by cysteine synthase: F0344_31790, F0344_32730.
* L-Histidinol => L-Histidine. L-Histidinol + 2 NAD+ + H2O <=> L-Histidine + 2 NADH + 2 H+ (R01158, EC 1.1.1.23). Catalysed by histidinol dehydrogenase: hisD.
* L-Leucine <=> 4-Methyl-2-oxopentanoate. L-Leucine + 2-Oxoglutarate <=> 4-Methyl-2-oxopentanoate + L-Glutamate (R01090, EC 2.6.1.42). Catalysed by branched-chain amino acid aminotransferase: F0344_09195, F0344_30840.

## Modules complete in this genome
* Valine/isoleucine biosynthesis, pyruvate => valine / 2-oxobutanoate => isoleucine (M00019)
* Serine biosynthesis, glycerate-3P => serine (M00020)
* Histidine biosynthesis, PRPP => histidine (M00026)
* Ornithine biosynthesis, glutamate => ornithine (M00028)
* Ectoine biosynthesis, aspartate => ectoine (M00033)
* Cysteine biosynthesis, homocysteine + serine => cysteine (M00338)
* Citrate cycle, first carbon oxidation, oxaloacetate => 2-oxoglutarate (M00010)
* Glycolysis, core module involving three-carbon compounds (M00002)
* PRPP biosynthesis, ribose-5P => PRPP (M00005)
* Pentose phosphate pathway, non-oxidative phase, fructose-6P => ribose-5P (M00007)
* Proline biosynthesis, glutamate => proline (M00015)
* Lysine biosynthesis, succinyl-DAP pathway, aspartate => lysine (M00016)
* Threonine biosynthesis, aspartate => homoserine => threonine (M00018)
* Isoleucine biosynthesis, threonine => 2-oxobutanoate => isoleucine (M00570)
* Leucine biosynthesis, 2-oxoisovalerate => 2-oxoisocaproate (M00432)
* Arginine biosynthesis, ornithine => arginine (M00844)
